One subsystem of AGORA2 Staphylococcus aureus M0075, a genome-scale metabolic model of Staphylococcus aureus M0075, version 2.01: 5 reactions and 5 genes.

1. acetolactate decarboxylase, EC 4.1.1.5
   (S)-2-Acetolactate + proton → (R)-Acetoin + Carbon dioxide  (cytosol)
   Genes: I889_RS10805 or I889_RS12730
   MetaNetX MNXR79588

2. acetoin dehydrogenase complex, EC 2.3.1.190
   (R)-Acetoin + Coenzyme A + Nicotinamide adenine dinucleotide ⇌ Acetaldehyde + Acetyl-CoA + proton + Nicotinamide adenine dinucleotide - reduced  (cytosol)
   MetaNetX MNXR9077

3. R R butanediol dehydrogenase, EC 1.1.1.4
   R R 2 3 Butanediol + Nicotinamide adenine dinucleotide ⇌ (R)-Acetoin + proton + Nicotinamide adenine dinucleotide - reduced  (cytosol)
   Genes: I889_RS13870
   MetaNetX MNXR79587

4. acyl-CoA dehydrogenase (butanoyl-CoA), EC 1.3.8.1
   crotonoyl-CoA(4-) + proton + Nicotinamide adenine dinucleotide - reduced ⇌ Butanoyl-CoA + Nicotinamide adenine dinucleotide  (cytosol)
   Genes: I889_RS14110 or I889_RS11175
   MetaNetX MNXR410

5. acyl-CoA dehydrogenase (hexanoyl-CoA), EC 1.3.8.1
   proton + trans-Hex-2-enoyl-CoA + Nicotinamide adenine dinucleotide - reduced ⇌ Hexanoyl-CoA (n-C6:0CoA) + Nicotinamide adenine dinucleotide  (cytosol)
   Genes: I889_RS11175 or I889_RS14110
   MetaNetX MNXR413

Subsystem: Butanoate metabolism